One subsystem of Latilactobacillus_curvatus_ELA214117_testmultiplegenomes (TheMEMOLab/SalmonMicrobialGenomeAtlas_SMGA), a genome-scale metabolic model of Latilactobacillus curvatus: 4 reactions and 4 genes.

reaction | equation | compartment | EC | gene rule | PMID
Adenine Phosphoribosyltransferase | Adenine + 5-Phospho-alpha-D-ribose 1-diphosphate → AMP + Diphosphate | cytosol | 2.4.2.7, 2.4.2.8 | Latilactobacillus_curvatus_ELA214117__testmultiplegenomes.RAST.CDS.1486 | -
Guanine Phosphoribosyltransferase | Guanine + 5-Phospho-alpha-D-ribose 1-diphosphate → GMP + Diphosphate | cytosol | 2.4.2.22, 2.4.2.7, 2.4.2.8 | Latilactobacillus_curvatus_ELA214117__testmultiplegenomes.RAST.CDS.1813 | -
Hypoxanthine Phosphoribosyltransferase (Hypoxanthine) | Hypoxanthine + 5-Phospho-alpha-D-ribose 1-diphosphate → IMP + Diphosphate | cytosol | 2.4.2.8 | Latilactobacillus_curvatus_ELA214117__testmultiplegenomes.RAST.CDS.1813 | -
uracil phosphoribosyltransferase | 5-Phospho-alpha-D-ribose 1-diphosphate + uracil → Diphosphate + UMP | cytosol | 2.4.2.9 | Latilactobacillus_curvatus_ELA214117__testmultiplegenomes.RAST.CDS.376 and Latilactobacillus_curvatus_ELA214117__testmultiplegenomes.RAST.CDS.755 | -

Genes: Latilactobacillus_curvatus_ELA214117__testmultiplegenomes.RAST.CDS.1486, Latilactobacillus_curvatus_ELA214117__testmultiplegenomes.RAST.CDS.1813, Latilactobacillus_curvatus_ELA214117__testmultiplegenomes.RAST.CDS.376, Latilactobacillus_curvatus_ELA214117__testmultiplegenomes.RAST.CDS.755

Subsystem: Nucleotide salvage pathway